One subsystem of Saccharomyces cerevisiae-O-971.673428820528 (SandraCastilloPriego/CarveFungi), a genome-scale metabolic model of Saccharomyces cerevisiae: 7 reactions and 6 genes.
The model file names no subsystems; reactions are grouped by the subsystem or pathway that their identifiers have in BiGG, VMH, KEGG or MetaCyc, so a group may be only a fragment of its pathway.

reaction | equation | compartment | EC | gene rule | PMID
UTP:D-tagatose 6-phosphate 1-phosphotransferase (2.7.1.11) | D-tagatofuranose 6-bisphosphate + UTP(4-) -> H+ + D-tagatofuranose 1,6-bisphosphate + UDP(3-) | cytosol | 2.7.1.11 | NP_011756.1 or NP_013932.1 | -
ITP:D-tagatose 6-phosphate 1-phosphotransferase (2.7.1.11) | ITP(4-) + D-tagatofuranose 6-bisphosphate -> H+ + IDP(3-) + D-tagatofuranose 1,6-bisphosphate | cytosol | 2.7.1.11 | NP_011756.1 or NP_013932.1 | -
CTP:D-tagatose 6-phosphate 1-phosphotransferase (2.7.1.11) | CTP(4-) + D-tagatofuranose 6-bisphosphate -> CDP(3-) + H+ + D-tagatofuranose 1,6-bisphosphate | cytosol | 2.7.1.11 | NP_011756.1 or NP_013932.1 | -
phosphofructokinase (2.7.1.11|2.7.1.56|2.7.1.144) | ATP(4-) + D-tagatofuranose 6-bisphosphate -> ADP(3-) + H+ + D-tagatofuranose 1,6-bisphosphate | cytosol | 2.7.1.11, 2.7.1.56, 2.7.1.144 | NP_011756.1 or NP_013932.1 | -
ATP:D-galactose 1-phosphotransferase (2.7.1.6) | ATP(4-) + D-galactopyranose -> ADP(3-) + alpha-D-galactose 1-phosphate(2-) + H+ | cytosol | 2.7.1.6 | NP_009576.1 or NP_010292.1 | -
UDP-glucose:D-galactose-1-phosphate uridylyltransferase (2.7.7.12) | alpha-D-galactose 1-phosphate(2-) + UDP-D-glucose(2-) <-> alpha-D-glucose 1-phosphate(2-) + UDP-alpha-D-galactose(2-) | cytosol | 2.7.7.12 | NP_009574.1 | -
UDP-glucose 4-epimerase UDP-D-glucose 4-epimerase (5.1.3.2) | UDP-alpha-D-galactose(2-) <-> UDP-D-glucose(2-) | cytosol | 5.1.3.2, 5.1.3.3 | NP_009575.1 | -

Subsystem: Galactose metabolism